A KEGG organism pathway
Organism: Thermococcus sp. 4557 (Prokaryotes > Archaea > Methanobacteriota > Thermococcus)
Genes are placed on KEGG's reference pathway by orthology. The organism may not use every step.

Reactions:
L-Methionine => S-Adenosyl-L-methionine. Orthophosphate + Diphosphate + S-Adenosyl-L-methionine <=> ATP + L-Methionine + H2O (R00177, EC 2.5.1.6). Catalysed by S-adenosylmethionine synthetase: GQS_02285.
cis-beta-D-Glucosyl-2-hydroxycinnamate => cis-2-Hydroxycinnamate. cis-beta-D-Glucosyl-2-hydroxycinnamate + H2O <=> cis-2-Hydroxycinnamate + D-Glucose (R04998, EC 3.2.1.21). Catalysed by beta-glucosidase: GQS_08845.

Name of this pathway: Biosynthesis of various plant secondary metabolites - Thermococcus sp. 4557
KEGG pathway the00999
Class: Metabolism > Biosynthesis of other secondary metabolites
